CL_bin_1_pep (JianfengLiu1/Biohydrogen_GEMs_iMeta): Metabolite Repair
Organism: an organism or community that the file does not name
8 reactions and 2 genes.
The model file names no subsystems; reactions are grouped by the subsystem or pathway that their identifiers have in BiGG, VMH, KEGG or MetaCyc, so a group may be only a fragment of its pathway.

reaction | equation | compartment | EC | gene rule | PMID
NADHHR: NADH hydratase | H2O + NADH → (R)-NADHX | cytosol | - | CL_bin_1_GM000345 (can also be spontaneous) | -
NADHXE: NADHX epimerase | Adenosine 5'-(3-{5-[(2S)-5-carbamoyl-2-hydroxy-3,4-dihydropyridin-1-yl]-5-deoxy-?-D-ribofuranosyl} dihydrogen diphosphate) ⇌ (R)-NADHX | cytosol | - | CL_bin_1_GM000267 | -
NADHHS: NADH hydratase | H2O + NADH → Adenosine 5'-(3-{5-[(2S)-5-carbamoyl-2-hydroxy-3,4-dihydropyridin-1-yl]-5-deoxy-?-D-ribofuranosyl} dihydrogen diphosphate) | cytosol | - | CL_bin_1_GM000345 (can also be spontaneous) | -
NADHXD: NADHX dehydratase | ADP + Adenosine 5'-(3-{5-[(2S)-5-carbamoyl-2-hydroxy-3,4-dihydropyridin-1-yl]-5-deoxy-?-D-ribofuranosyl} dihydrogen diphosphate) → AMP + H+ + NADH + Phosphate | cytosol | - | CL_bin_1_GM000267 | -
NADPHHR: NADPH hydratase | H2O + NADPH → (R)-NADPHX | cytosol | - | CL_bin_1_GM000345 (can also be spontaneous) | -
NADPHXE: NADPHX epimerase | (R)-NADPHX ⇌ (S)-NADPHX | cytosol | - | CL_bin_1_GM000267 | -
NADPHXD: NADPHX dehydratase | ADP + (S)-NADPHX → AMP + H+ + NADPH + Phosphate | cytosol | - | CL_bin_1_GM000267 | -
NADPHHS: NADPH hydratase | H2O + NADPH → (S)-NADPHX | cytosol | - | CL_bin_1_GM000345 (can also be spontaneous) | -